Organism: Bos taurus
Category: Metabolic
Propagated by homology from PW040618

Description
A triglyceride (TG, triacylglycerol, TAG, or triacylglyceride) is an ester derived from glycerol and three fatty acids. Triglycerides are the main constituents of body fat in humans and other animals, as well as vegetable fat. They are also present in the blood to enable the bidirectional transference of adipose fat and blood glucose from the liver, and are a major component of human skin oils. (Wikipedia) De novo biosynthesis of triglycerides is also known as the phosphatidic acid pathway, and it is mainly associated with the liver and adipose tissue. All membrane-localized enzymes are coloured dark green in the image. First, dihydroxyacetone phosphate (or glycerone phosphate) from glycolysis is used by the cytosolic enzyme glycerol-3-phosphate dehydrogenase [NAD(+)] to synthesize sn-glycerol 3-phosphate. Second, the mitochondrial outer membrane enzyme glycerol-3-phosphate acyltransferase esterifies an acyl-group to the sn-1 position of sn-glycerol 3-phosphate to form 1-acyl-sn-glycerol 3-phosphate (lysophosphatidic acid or LPA). The next three steps are localized to the endoplasmic reticulum membrane. The enzyme 1-acyl-sn-glycerol-3-phosphate acyltransferase converts LPA into phosphatidic acid (1,2-diacyl-sn-glycerol 3-phosphate) by esterifying an acyl-group to the sn-2 position of the glycerol backbone. Next, magnesium-dependent phosphatidate phosphatase catalyzes the conversion of phosphatidic acid into diacylglycerol. Last, the enzyme diacylglycerol O-acyltransferase synthesizes triacylglycerol from diacylglycerol and a fatty acyl-CoA.

Reactions among these elements
1. Dihydroxyacetone phosphate + NADH => Glycerol 3-phosphate + NAD; enzyme: Glycerol-3-phosphate dehydrogenase [NAD(+)], cytoplasmic (GPD1)
2. Isononadecanoyl-CoA + Glycerol 3-phosphate => Coenzyme A + LysoPA(i-19:0/0:0); enzyme: Glycerol-3-phosphate acyltransferase (GNPAT), glycerol-3-phosphate acyltransferase
3. LysoPA(i-19:0/0:0) + Anteisopentacosanoyl-CoA => Coenzyme A + PA(i-19:0/a-25:0); enzyme: 1-Acyl-sn-glycerol-3-phosphate acyltransferase
4. PA(i-19:0/a-25:0) + Water => DG(i-19:0/a-25:0/0:0) + Phosphate; enzyme: Phosphatidate phosphatase
5. DG(i-19:0/a-25:0/0:0) + Docosanoyl-CoA => TG(i-19:0/a-25:0/22:0) + Coenzyme A; enzyme: Diacylglycerol O-acyltransferase

Proteins
Glycerol-3-phosphate dehydrogenase [NAD(+)], cytoplasmic (GPD1, Q5EA88)

Metabolites
Anteisopentacosanoyl-CoA; Coenzyme A; DG(i-19:0/a-25:0/0:0); Dihydroxyacetone phosphate; Docosanoyl-CoA; Glycerol 3-phosphate; Hydrogen Ion; Isononadecanoyl-CoA; LysoPA(i-19:0/0:0); NAD; NADH; PA(i-19:0/a-25:0); Phosphate; TG(i-19:0/a-25:0/22:0); Water

Pathway: De Novo Triacylglycerol Biosynthesis TG(i-19:0/a-25:0/22:0) (PW165386)